GCA_000011065.1 (dienerlab/2026_strain_course): L-threonine degradation I
Organism: an organism or community that the file does not name
7 reactions and 5 genes.

- ATP + Acetate ⇌ ADP + Acetylphosphate in the cytosol. ATP:acetate phosphotransferase (EC 2.7.2.1), encoded by AE015928_1_3786 or AE015928_1_722.
- ATP + Propionate ⇌ ADP + Propionyl phosphate in the cytosol. ATP:propanoate phosphotransferase (EC 2.7.2.15, 2.7.2.1), encoded by AE015928_1_3786 or AE015928_1_722.
- Phosphate + Propionyl-CoA ⇌ CoA + Propionyl phosphate in the cytosol. propanoyl-CoA:phosphate propanoyltransferase (EC 2.3.1.222), encoded by AE015928_1_3785.
- ATP + Butyrate ⇌ ADP + Butanoylphosphate in the cytosol. ATP:butanoate 1-phosphotransferase (EC 2.7.2.7, 2.7.2.1, 2.7.2.15, 2.7.2.14), encoded by AE015928_1_2608.
- H+ + ATP + Isobutyrate ⇌ ADP + 2-Methylpropionyl phosphate in the cytosol. ATP:branched-chain-fatty-acid 1-phosphotransferase (EC 2.7.2.7, 2.7.2.1, 2.7.2.15, 2.7.2.14), encoded by AE015928_1_2608.
- CoA + 2-Oxobutyrate → Formate + Propionyl-CoA in the cytosol. propanoyl-CoA:formate C-propanoyltransferase (EC 2.3.1.-, 2.3.1.54), encoded by AE015928_1_4859.
- H2O + 2-iminiopropanoate → Pyruvate + NH3 in the cytosol. 2-iminopropanoate deaminase (EC 3.5.99.10), no gene assigned.